EMBL GEMs Lactobacillus hilgardii DSM 20176 ATCC 8290: genome-scale metabolic model of Lactobacillus hilgardii DSM 20176 ATCC 8290
Built automatically with CarveMe from the RefSeq genome (Machado et al. 2018, PMID 30192979).

The model has 1241 reactions, 911 metabolites and 535 genes. Metabolites by compartment: cytosol 665, extracellular space 151, periplasm 95.
The model file names no subsystems; reactions are grouped by the subsystem or pathway that their identifiers have in BiGG, VMH, KEGG or MetaCyc, so a group may be only a fragment of its pathway.

Subsystems (reactions, genes):
- Exchange and demand reactions: 151, 0
- Cell Envelope Biosynthesis: 112, 28
- Transport: 89, 88
- Glycerophospholipid metabolism: 84, 11
- Cofactor and Prosthetic Group Biosynthesis: 73, 48
- Alternate Carbon Metabolism: 72, 46
- Transport, Inner Membrane: 69, 27
- Nucleotide Salvage Pathway: 68, 36
- Membrane Lipid Metabolism: 37, 10
- Transport, extracellular: 32, 17
- Transport, Outer Membrane Porin: 29, 0
- Inorganic Ion Transport and Metabolism: 25, 9
- Purine and Pyrimidine Biosynthesis: 24, 22
- Methionine Metabolism: 24, 13
- Tyrosine, Tryptophan, and Phenylalanine Metabolism: 20, 23
- Arginine and proline metabolism: 18, 16
- Amino acids and related molecules: 17, 14
- Glycolysis / Gluconeogenesis: 16, 21
- Reactions with no subsystem: 14, 10
- Valine, leucine, and isoleucine metabolism: 13, 7
- Histidine metabolism: 12, 15
- Threonine and Lysine Metabolism: 12, 14
- Folate Metabolism: 11, 7
- Nucleotides and nucleic acids: 9, 6
- Glycine and Serine Metabolism: 9, 10
- Pyruvate metabolism: 8, 8
- Citric Acid Cycle: 8, 6
- Pentose phosphate pathway: 8, 9
- Cysteine Metabolism: 7, 7
- Carbohydrates and related molecules: 7, 7
- Oxidative Phosphorylation: 7, 7
- Transport, Outer Membrane: 6, 0
- Aromatic Compounds Degradation, B Ketoadipate pathway: 6, 3
- Butanoate metabolism: 6, 3
- Sterol Biosynthesis: 6, 3
- Alanine and Aspartate Metabolism: 5, 7
- 4 hydroxyphenylacetate catabolism: 4, 1
- Nitrogen metabolism: 4, 4
- Methylglyoxal Metabolism: 4, 7
- Glyoxylate Metabolism: 4, 3
- NAD Metabolism: 4, 2
- Glycolysis: 3, 2
- Nucleotide Metabolism: 3, 3
- Murein Recycling: 3, 0
- Starch and sucrose metabolism: 3, 4
- Membrane bioenergetics: 3, 4
- Folate biosynthesis: 3, 2
- Glutamate metabolism: 3, 4
- Glycine, serine, alanine, and threonine metabolism: 3, 1
- Murein Biosynthesis: 3, 5
- Anaplerotic Reactions: 3, 3
- PHAs Metabolism: 2, 1
- Tyrosine metabolism: 2, 1
- TCA cycle: 2, 1
- Glycerolipid metabolism: 2, 3
- Purine metabolism: 2, 2
- Glycine, serine and threonine metabolism: 2, 1
- Aromatic Compound degradation: 2, 1
- Aromatic Compounds Degradation, Toluene Pathway: 2, 0
- Other Amino Acid Metabolism: 2, 1
- Pyrimidine metabolism: 2, 2
- Secondary transporters: 2, 0
- Polyprenyl Metabolism: 2, 1
- Fatty Acid Metabolism: 2, 0
- Phosphate and sulfur: 2, 1
- Galactose metabolism: 2, 2
- Glucan Metabolism: 2, 1
- Glyoxylate and dicarboxylate metabolism: 2, 2
- ATP-driven transport: 2, 6
- Mannitol Metabolism: 2, 1
- Vitamins and Cofactor Biosynthesis: 2, 1
- Biomass and maintenance functions: 2, 3
- Amino Acid Metabolism: 2, 2
- Respiration: 2, 2
- Pentose and glucuronate interconversions: 2, 1
- Xylan Metabolism: 2, 1
- Ubiquinone and other terpenoid-quinone biosynthesis: 1, 0
- Benzoate degradation: 1, 1
- Carbohydrate Metabolism: 1, 1
- Pyruvate Met: 1, 1
- Nucleotides: 1, 1
- Purine metabolism (De novo): 1, 2
- Phenylalanine, tyrosine and tryptophan biosynthesis: 1, 2
- Sulfur metabolism: 1, 0
- ARG transport: 1, 1
- Alternate Carbon and Nitrogen source, Amines and Polyamines Metabolism: 1, 1
- Cellulose Metabolism: 1, 0
- Wood Ljungadhl Pathway: 1, 0
- Energy Metabolism: 1, 0
- One carbon pool by folate: 1, 0
- Calvin cycle/Pentose phosphate pathway: 1, 0
- Glutathione metabolism: 1, 1
- ICIT transport: 1, 0
- Laminarine Metabolism: 1, 1
- Inositol phosphate metabolism: 1, 0
- Nicotinate and nicotinamide metabolism: 1, 2
- Nitrite metabolism: 1, 1
- Fructose and mannose metabolism: 1, 1
- Alanine, aspartate and glutamate metabolism: 1, 0
- Cofactor and Prosthetic Group Metabolism: 1, 3
- Thiamine metabolism: 1, 1
- Tryptophan metabolism: 1, 2
- Aminosugar metabolism: 1, 1

Biomass reaction Biomass reaction: 0.000215957 10-Formyltetrahydrofolate + 0.497466 L-Alanine + 0.000215957 S-Adenosyl-L-methionine + 0.286451 L-Arginine + 0.233442 L-Asparagine + 0.233442 L-Aspartate + 52.4155 ATP + 0.00504062 Calcium + 0.00504062 Chloride + 0.000557809 Coenzyme A + 9.68419e-05 Co2+ + 0.129292 CTP + 0.000686609 Cu2+ + 0.0886878 L-Cysteine + 0.0253397 DATP + 0.0261638 DCTP + 0.0261638 DGTP + 0.0253397 DTTP + 0.000215957 Flavin adenine dinucleotide oxidized + 0.00650293 Fe2+ + 0.00756142 Fe3+ + 0.254849 L-Glutamine + 0.254849 L-Glutamate + 0.59329 Glycine + 0.208303 GTP + 47.0666 H2O + 0.0917461 L-Histidine + 0.281354 L-Isoleucine + 0.189029 Potassium + 0.436303 L-Leucine + 0.332324 L-Lysine + 0.148832 L-Methionine + 0.00840103 Magnesium + 0.000215957 5,10-Methylenetetrahydrofolate + 0.000669178 Mn2+ + 9.68419e-05 Menaquinol 8 + 0.00177318 Nicotinamide adenine dinucleotide + 0.000432883 Nicotinamide adenine dinucleotide phosphate + 0.179414 L-Phenylalanine + 0.214074 L-Proline + 0.000215957 Pyridoxal 5'-phosphate + 0.000215957 Riboflavin + 0.208977 L-Serine + 0.004201 Sulfate + 0.000215957 5,6,7,8-Tetrahydrofolate + 0.000215957 Thiamine diphosphate + 0.245675 L-Threonine + 0.0550478 L-Tryptophan + 0.133541 L-Tyrosine + 0.0968419 Undecaprenyl-diphospho-N-acetylmuramoyl-(N-acetylglucosamine)-L-ala-D-glu-meso-2,6-diaminopimeloyl-D-ala-D-ala + 0.139553 UTP + 0.409798 L-Valine + 0.000330231 Zinc => 52.2462 ADP + 52.2462 H+ + 52.242 Phosphate + 0.749462 Diphosphate